One subsystem of AGORA2 Enterococcus durans FB129 CNAB 4, a genome-scale metabolic model of Enterococcus durans FB129 CNAB 4, version 2.01: 11 reactions and 12 genes.

- N6-(1,2-Dicarboxyethyl)-AMP ⇌ AMP + Fumarate in the cytosol. adenylsuccinate lyase (EC 4.3.2.2), encoded by HMPREF9307_RS04180. Rhea 16856; KEGG R01083; MetaNetX MNXR95493.
- (S)-2-[5-Amino-1-(5-phospho-D-ribosyl)imidazole-4-carboxamido]succinate ⇌ 5-Amino-1-(5-Phospho-D-ribosyl)imidazole-4-carboxamide + Fumarate in the cytosol. adenylosuccinate lyase (EC 4.3.2.2), encoded by HMPREF9307_RS04180. MetaNetX MNXR95494.
- 10-Formyltetrahydrofolate + 5-Amino-1-(5-Phospho-D-ribosyl)imidazole-4-carboxamide ⇌ 5-Formamido-1-(5-phospho-D-ribosyl)imidazole-4-carboxamide + 5,6,7,8-Tetrahydrofolate in the cytosol. Phosphoribosylaminoimidazolecarboxamide Formyltransferase (EC 2.1.2.3), encoded by 883162.3.191_12.peg. Rhea 22195; KEGG R04560; MetaNetX MNXR95639.
- H2O + IMP ⇌ 5-Formamido-1-(5-phospho-D-ribosyl)imidazole-4-carboxamide in the cytosol. IMP Cyclohydrolase (EC 2.1.2.3, 3.5.4.10), encoded by 883162.3.191_12.peg. Rhea 18448; KEGG R01127; MetaNetX MNXR100783.
- L-glutamine + H2O + 5-Phospho-alpha-D-ribose 1-diphosphate → L-glutamate + Diphosphate + 5-Phospho-beta-D-ribosylamine in the cytosol. Glutamine Phosphoribosyldiphosphate Amidotransferase (EC 2.4.2.14), encoded by 883162.3.194.peg. Rhea 14908; KEGG R01072; MetaNetX MNXR100287.
- ATP + Glycine + 5-Phospho-beta-D-ribosylamine → ADP + N1-(5-Phospho-D-ribosyl)glycinamide + H+ + phosphate in the cytosol. phosphoribosylglycinamide synthetase (EC 6.3.4.13), encoded by 883162.3.190.peg. MetaNetX MNXR69784.
- 10-Formyltetrahydrofolate + N1-(5-Phospho-D-ribosyl)glycinamide → N2-Formyl-N1-(5-phospho-D-ribosyl)glycinamide + H+ + 5,6,7,8-Tetrahydrofolate in the cytosol. phosphoribosylglycinamide formyltransferase, irreversible (EC 2.1.2.2), encoded by 883162.3.192_3.peg. MetaNetX MNXR2551.
- ATP + N2-Formyl-N1-(5-phospho-D-ribosyl)glycinamide + L-glutamine + H2O → ADP + 2-(Formamido)-N1-(5-phospho-D-ribosyl)acetamidine + L-glutamate + H+ + phosphate in the cytosol. Phosphoribosylformylglycinamidine Synthase (EC 6.3.5.3), encoded by 883162.3.195_5.peg or 883162.3.196_6.peg or 883162.3.197_7.peg. MetaNetX MNXR103165.
- ATP + 2-(Formamido)-N1-(5-phospho-D-ribosyl)acetamidine → ADP + 5-amino-1-(5-phospho-D-ribosyl)imidazole + 2 H+ + phosphate in the cytosol. phosphoribosylaminoimidazole synthase (EC 6.3.3.1), encoded by 883162.3.193_8.peg. MetaNetX MNXR103157.
- 5-amino-1-(5-phospho-D-ribosyl)imidazole + ATP + Bicarbonate → 5-amino-1-(5-phospho-D-ribosyl)imidazole-4-carboxylate + ADP + H+ + phosphate in the cytosol. Phosphoribosylaminoimidazole carboxylase (EC 4.1.1.21), encoded by 883162.3.201_9.peg or 883162.3.202_22.peg. MetaNetX MNXR79878.
- 5-amino-1-(5-phospho-D-ribosyl)imidazole-4-carboxylate + L-aspartate + ATP → (S)-2-[5-Amino-1-(5-phospho-D-ribosyl)imidazole-4-carboxamido]succinate + ADP + H+ + phosphate in the cytosol. phosphoribosylaminoimidazolesuccinocarboxamide synthase (EC 6.3.2.6), encoded by 883162.3.198_10.peg. MetaNetX MNXR103158.

Subsystem: Purine synthesis